One subsystem of SRR9222445.asm1 (Gibbons-Lab/2021_microbiome_course_data), a genome-scale metabolic model of an organism or community that the file does not name: 23 reactions and 16 genes.
The model file names no subsystems; reactions are grouped by the subsystem or pathway that their identifiers have in BiGG, VMH, KEGG or MetaCyc, so a group may be only a fragment of its pathway.

reaction | equation | compartment | EC | gene rule | PMID
GABA transport via ABC system  periplasm | 4-Aminobutanoate [periplasm] + ATP [cytosol] + H2O [cytosol] → 4-Aminobutanoate [cytosol] + ADP [cytosol] + H+ [cytosol] + Phosphate [cytosol] | several | - | k141_1014_32 | -
L Alaninylglutamate  LalaLglu  transport via ABC system  periplasm | L-alanine-L-glutamate [periplasm] + ATP [cytosol] + H2O [cytosol] → L-alanine-L-glutamate [cytosol] + ADP [cytosol] + H+ [cytosol] + Phosphate [cytosol] | several | - | k141_830_203 and k141_830_204 and k141_830_205 and k141_830_206 and k141_830_207 | -
L Alaninylhistidine  Ala His  transport via ABC system  periplasm | L alaninylhistidine [periplasm] + ATP [cytosol] + H2O [cytosol] → ADP [cytosol] + L alaninylhistidine [cytosol] + H+ [cytosol] + Phosphate [cytosol] | several | - | k141_830_203 and k141_830_204 and k141_830_205 and k141_830_206 and k141_830_207 | -
L Alaninylleucine  Ala Leu  transport via ABC system  periplasm | L alaninylleucine [periplasm] + ATP [cytosol] + H2O [cytosol] → ADP [cytosol] + L alaninylleucine [cytosol] + H+ [cytosol] + Phosphate [cytosol] | several | - | k141_830_203 and k141_830_204 and k141_830_205 and k141_830_206 and k141_830_207 | -
L Alaninylthreonine  Ala thr  transport via ABC system  periplasm | L alaninylthreonine [periplasm] + ATP [cytosol] + H2O [cytosol] → ADP [cytosol] + L alaninylthreonine [cytosol] + H+ [cytosol] + Phosphate [cytosol] | several | - | k141_830_203 and k141_830_204 and k141_830_205 and k141_830_206 and k141_830_207 | -
L Alaninyltryptophan  Ala Trp  transport via ABC system  periplasm | L alaninyltryptophan [periplasm] + ATP [cytosol] + H2O [cytosol] → ADP [cytosol] + L alaninyltryptophan [cytosol] + H+ [cytosol] + Phosphate [cytosol] | several | - | k141_830_203 and k141_830_204 and k141_830_205 and k141_830_206 and k141_830_207 | -
Beta alanyl L alanine transport via ABC system  periplasm | ATP [cytosol] + Beta Alaninamide [periplasm] + H2O [cytosol] → ADP [cytosol] + Beta Alaninamide [cytosol] + H+ [cytosol] + Phosphate [cytosol] | several | - | k141_830_203 and k141_830_204 and k141_830_205 and k141_830_206 and k141_830_207 | -
Carnosine transport via ABC system  periplasm | ATP [cytosol] + L-Carnosine [periplasm] + H2O [cytosol] → ADP [cytosol] + L-Carnosine [cytosol] + H+ [cytosol] + Phosphate [cytosol] | several | - | k141_830_203 and k141_830_204 and k141_830_205 and k141_830_206 and k141_830_207 | -
D Ornithine transport via ABC system  periplasm | ATP [cytosol] + H2O [cytosol] + D-Ornithine [periplasm] → ADP [cytosol] + H+ [cytosol] + D-Ornithine [cytosol] + Phosphate [cytosol] | several | - | k141_622_85 and k141_622_86 and k141_622_87 and k141_622_93 | -
D valine transport via ABC system  periplasm | ATP [cytosol] + H2O [cytosol] + D Valine [periplasm] → ADP [cytosol] + H+ [cytosol] + Phosphate [cytosol] + D Valine [cytosol] | several | - | k141_1098_102 | -
L Glycinylglutamine  Gly Gln  transport via ABC system  periplasm | ATP [cytosol] + L glycinylglutamine [periplasm] + H2O [cytosol] → ADP [cytosol] + L glycinylglutamine [cytosol] + H+ [cytosol] + Phosphate [cytosol] | several | - | k141_830_203 and k141_830_204 and k141_830_205 and k141_830_206 and k141_830_207 | -
L Glycinylglutamate  Gly Glu  transport via ABC system  periplasm | ATP [cytosol] + L glycinylglutamate [periplasm] + H2O [cytosol] → ADP [cytosol] + L glycinylglutamate [cytosol] + H+ [cytosol] + Phosphate [cytosol] | several | - | k141_830_203 and k141_830_204 and k141_830_205 and k141_830_206 and k141_830_207 | -
L Glycinilglycine  Gly Gly  transport via ABC system  periplasm | ATP [cytosol] + Glycylglycine [periplasm] + H2O [cytosol] → ADP [cytosol] + Glycylglycine [cytosol] + H+ [cytosol] + Phosphate [cytosol] | several | - | k141_830_203 and k141_830_204 and k141_830_205 and k141_830_206 and k141_830_207 | -
L Glycinylmethionine  Gly Met  transport via ABC system  periplasm | ATP [cytosol] + L Glycinylmethionine [periplasm] + H2O [cytosol] → ADP [cytosol] + L Glycinylmethionine [cytosol] + H+ [cytosol] + Phosphate [cytosol] | several | - | k141_830_203 and k141_830_204 and k141_830_205 and k141_830_206 and k141_830_207 | -
L Glycinilphenylalanin  Gly Phe  transport via ABC system  periplasm | ATP [cytosol] + Glycylphenylalanine [periplasm] + H2O [cytosol] → ADP [cytosol] + Glycylphenylalanine [cytosol] + H+ [cytosol] + Phosphate [cytosol] | several | - | k141_830_203 and k141_830_204 and k141_830_205 and k141_830_206 and k141_830_207 | -
L Glycinylserine  Gly Ser  transport via ABC system  periplasm | ATP [cytosol] + L glycinylserine [periplasm] + H2O [cytosol] → ADP [cytosol] + L glycinylserine [cytosol] + H+ [cytosol] + Phosphate [cytosol] | several | - | k141_830_203 and k141_830_204 and k141_830_205 and k141_830_206 and k141_830_207 | -
L Histidinylglycine  His Gly  transport via ABC system  periplasm | ATP [cytosol] + H2O [cytosol] + L histidinylglycine [periplasm] → ADP [cytosol] + H+ [cytosol] + L histidinylglycine [cytosol] + Phosphate [cytosol] | several | - | k141_830_203 and k141_830_204 and k141_830_205 and k141_830_206 and k141_830_207 | -
L Histidinylhistidine  His His  transport via ABC system  periplasm | ATP [cytosol] + H2O [cytosol] + L histidinylhistidine [periplasm] → ADP [cytosol] + H+ [cytosol] + L histidinylhistidine [cytosol] + Phosphate [cytosol] | several | - | k141_830_203 and k141_830_204 and k141_830_205 and k141_830_206 and k141_830_207 | -
L leucylleucine  leuleu  transport via ABC system  periplasm | ATP [cytosol] + H2O [cytosol] + Leucylleucine [periplasm] → ADP [cytosol] + H+ [cytosol] + Leucylleucine [cytosol] + Phosphate [cytosol] | several | - | k141_830_203 and k141_830_204 and k141_830_205 and k141_830_206 and k141_830_207 | -
Phenylacetaldehyde transport via ABC system  periplasm | ATP [cytosol] + H2O [cytosol] + Phenylacetaldehyde [periplasm] → ADP [cytosol] + H+ [cytosol] + Phenylacetaldehyde [cytosol] + Phosphate [cytosol] | several | - | k141_622_123 | -
Phenyl ethylamine transport via ABC system  periplasm | ATP [cytosol] + H2O [cytosol] + Phenethylamine [periplasm] → ADP [cytosol] + H+ [cytosol] + Phenethylamine [cytosol] + Phosphate [cytosol] | several | - | k141_622_123 | -
Siroheme transport via ABC system  periplasm to cytosol | ATP [cytosol] + H2O [cytosol] + Siroheme [periplasm] → ADP [cytosol] + H+ [cytosol] + Phosphate [cytosol] + Siroheme [cytosol] | several | - | k141_776_253 and k141_776_254 and k141_776_255 | -
Urea transport via ABC system (periplasm) | ATP [cytosol] + H2O [cytosol] + Urea [periplasm] → ADP [cytosol] + H+ [cytosol] + Phosphate [cytosol] + Urea [cytosol] | several | - | k141_1098_38 | -

Subsystem: Transport, ABC system